D-Alanine metabolism in Acetobacter pasteurianus IFO 3283-03
Subsystem of Path2Models BMID000000141251, a genome-scale metabolic model of Acetobacter pasteurianus IFO 3283-03. It holds 2 reactions and 2 genes.
The model assigns no subsystems; reactions are grouped by the KEGG pathway of their KEGG reaction, so a group may be only a fragment of its pathway. Arrows are two-way because the pipeline did not curate directions.

1. D-alanine:D-alanine ligase (ADP-forming) (MNXR614_i), EC 6.3.2.4
   H(+) + D-alanyl-D-alanine + ADP + phosphate <-> 2 D-alanine zwitterion + ATP  (intracellular)
   Genes: APA03_19020

2. alanine racemase (MNXR626_i), EC 5.1.1.1
   D-alanine zwitterion <-> L-alanine zwitterion  (intracellular)
   Genes: APA03_24990